Triacylglycerol Degradation TG(18:3(6Z,9Z,12Z)/18:3(9Z,12Z,15Z)/18:0) (SMP0013261, PW014125)

Organism: Arabidopsis thaliana
Category: Metabolite Pathway / Metabolic

Reactions and transport:
1. Water + TG(18:3(6Z,9Z,12Z)/18:3(9Z,12Z,15Z)/18:0) => Stearic acid + Hydrogen Ion + DG(18:3(6Z,9Z,12Z)/18:3(9Z,12Z,15Z)/0:0); catalyst: triacylglycerol lipase (SDP1); EC 3.1.1.3
2. Water + DG(18:3(6Z,9Z,12Z)/18:3(9Z,12Z,15Z)/0:0) => Gamma-Linolenic acid + MG(0:0/18:3(9Z,12Z,15Z)/0:0) + Hydrogen Ion; catalyst: diglyceride lipase (?); EC 3.1.1.34/3.1.1.79
3. MG(0:0/18:3(9Z,12Z,15Z)/0:0) => MG(18:3(9Z,12Z,15Z)/0:0/0:0); spontaneous
4. Water + MG(18:3(9Z,12Z,15Z)/0:0/0:0) => Glycerol + Alpha-Linolenic acid + Hydrogen Ion; catalyst: acylhydrolase (DSEL); EC 3.1.1.23
5. Glycerol + Adenosine triphosphate <=> Adenosine diphosphate + Hydrogen Ion + Glycerol 3-phosphate; catalyst: glycerol kinase (NHO1); EC 2.7.1.30
6. Transport: Glycerol 3-phosphate [Cytosol] => Glycerol 3-phosphate [Mitochondrial Inner Membrane]; transporter: glycerol 3-phosphate transporter (?)
7. Glycerol 3-phosphate + an electron-transfer quinone => Glycerone phosphate + electron-transfer quinol; catalyst: glycerol-3-phosphate dehydrogenase (SDP6); EC 1.1.5.3

Linked pathways:
diacylglycerol and triacylglycerol biosynthesis via TG(18:3(6Z,9Z,12Z)/18:3(9Z,12Z,15Z)/18:0)

Proteins:
glycerol kinase (NHO1, Q9M8L4); acylhydrolase (DSEL, O49523); glycerol 3-phosphate transporter (?, Z0Z000); glycerol-3-phosphate dehydrogenase (SDP6, Q9SS48); diglyceride lipase (?, Z0Z000); triacylglycerol lipase (SDP1, Q9LZA6)

Metabolites:
Adenosine diphosphate; Adenosine triphosphate; Alpha-Linolenic acid; DG(18:3(6Z,9Z,12Z)/18:3(9Z,12Z,15Z)/0:0); Gamma-Linolenic acid; Glycerol; Glycerol 3-phosphate; Glycerone phosphate; Hydrogen Ion; MG(0:0/18:3(9Z,12Z,15Z)/0:0); MG(18:3(9Z,12Z,15Z)/0:0/0:0); Stearic acid; TG(18:3(6Z,9Z,12Z)/18:3(9Z,12Z,15Z)/18:0); Water; an electron-transfer quinone; electron-transfer quinol

Description:
In higher plants, the primary seed storage reserve is triacylglycerol rather than carbohydrates. Thus, triacylglycerol degradation is an important pathway from which plants obtain energy for growth. First, triacylglycerol lipase, an enzyme localized to the oil body (storage vacuole) membrane, catalyzes the conversion of a triglyceride into a 1,2-diglyceride. Second, the predicted enzyme diglyceride lipase (coloured orange in the image) is theorized to catalyze the conversion of a 1,2-diglyceride iinto a 2-acylglycerol. Third, a 2-acylglycerol is spontaneously converted into a 1-monoglyceride. Fourth, acylhydrolase catalyzes the conversion of a 1-monoglyceride into glycerol. Fifth, glycerol kinase catalyzes the conversion of glycerol into glycerol 3-phosphate. Sixth, glycerol-3-phosphate dehydrogenase (coloured dark green in the image), localized to the mitochondrial inner membrane, catalyzes the conversion of glycerol 3-phosphate into glycerone phosphate.

References:
PMID 22303259, PMID 21477884, PMID 14756771, PMID 12586344, PMID 11130712, PMID 27862469, PMID 11130713